Glycerophospholipid metabolism in Enterococcus faecium UAA1007
Subsystem of AGORA2 Enterococcus faecium UAA1007, a genome-scale metabolic model of Enterococcus faecium UAA1007, version 2.01. It holds 112 reactions and 21 genes.

1. 14-methyl-hexa-decanoyl-ACP[acyl-carrier-protein] transferase, EC 2.3.1.180
   14-methyl-hexa-decanoyl-ACP + Coenzyme A <-> acyl carrier protein + fa12coa,Anteiso-C17:0 CoA Anteisoheptadecanoyl-CoA  (cytosol)
   Genes: U9M_RS15130 or U9M_RS06775
   MetaNetX MNXR53361

2. 2-methylbutanoyl-CoA[acyl-carrier-protein] transferase, EC 2.3.1.180
   2-methylbutanoyl-CoA(4-) + acyl carrier protein <-> 2-methylbutanoyl-ACP,2-methylbutyryl-ACP + Coenzyme A  (cytosol)
   Genes: U9M_RS06775 or U9M_RS15130
   MetaNetX MNXR53357

3. 12-methyl-tetra-decanoyl-ACP[acyl-carrier-protein] transferase, EC 2.3.1.180
   12-methyl-tetra-decanoyl-ACP + Coenzyme A <-> acyl carrier protein + fa4coa,Anteiso-C15:0 CoA Anteisopentadecanoyl-CoA  (cytosol)
   Genes: U9M_RS15130 or U9M_RS06775
   MetaNetX MNXR53360

4. 2-methylpropionyl-CoA[acyl-carrier-protein] transferase, EC 2.3.1.180
   acyl carrier protein + isobutyryl-CoA(4-) <-> 2-methylpropionyl-ACP,isobutyryl-ACP + Coenzyme A  (cytosol)
   Genes: U9M_RS06775 or U9M_RS15130
   MetaNetX MNXR53359

5. 14-methyl-pentadecanoyl-ACP[acyl-carrier-protein] transferase, EC 2.3.1.180
   14-methyl-pentadecanoyl-ACP + Coenzyme A <-> acyl carrier protein + fa6coa,Iso-C16:0 CoA Isohexadecanoyl-CoA  (cytosol)
   Genes: U9M_RS06775 or U9M_RS15130
   MetaNetX MNXR53365

6. 15-methyl-hexa-decanoyl-ACP[acyl-carrier-protein] transferase, EC 2.3.1.180
   15-methyl-hexa-decanoyl-ACP + Coenzyme A <-> acyl carrier protein + fa11coa, Iso-C17:0 CoA Isoheptadecanoyl-CoA  (cytosol)
   Genes: U9M_RS15130 or U9M_RS06775
   MetaNetX MNXR53363

7. 13-methyl-tetra-decanoyl-ACP[acyl-carrier-protein] transferase, EC 2.3.1.180
   13-methyl-tetra-decanoyl-ACP + Coenzyme A <-> acyl carrier protein + fa3coa,Iso-C15:0 CoA Isopentadecanoyl-CoA  (cytosol)
   Genes: U9M_RS06775 or U9M_RS15130
   MetaNetX MNXR53362

8. 12-methyl-tridecanoyl-ACP[acyl-carrier-protein] transferase, EC 2.3.1.180
   12-methyl-tridecanoyl-ACP + Coenzyme A <-> acyl carrier protein + fa1coa,Iso-C14:0 CoA Isotetradecanoyl-CoA  (cytosol)
   Genes: U9M_RS06775 or U9M_RS15130
   MetaNetX MNXR53364

9. 3-methylbutanoyl-CoA[acyl-carrier-protein] transferase, EC 2.3.1.180
   acyl carrier protein + Isovaleryl-CoA <-> 3-methylbutanoyl-ACP,isovaleryl-ACP + Coenzyme A  (cytosol)
   Genes: U9M_RS15130 or U9M_RS06775
   MetaNetX MNXR53358

10. hexadecanoyl-ACP[acyl-carrier-protein] transferase, EC 2.3.1.180
   Coenzyme A + Palmitoyl-ACP (n-C16:0ACP) <-> acyl carrier protein + Palmitoyl-CoA (n-C16:0CoA)  (cytosol)
   Genes: U9M_RS06775 or U9M_RS15130
   MetaNetX MNXR78083

11. stearyl-ACP[acyl-carrier-protein] transferase, EC 2.3.1.180
   Coenzyme A + Octadecanoyl-ACP (n-C18:0ACP) <-> acyl carrier protein + Stearoyl-CoA (n-C18:0CoA)  (cytosol)
   Genes: U9M_RS06775 or U9M_RS15130
   MetaNetX MNXR53368

12. tetradecanoyl-ACP[acyl-carrier-protein] transferase, EC 2.3.1.180
   Coenzyme A + Myristoyl-ACP (n-C14:0ACP) <-> acyl carrier protein + Tetradecanoyl-CoA (n-C14:0CoA)  (cytosol)
   Genes: U9M_RS06775 or U9M_RS15130
   MetaNetX MNXR53366

13. myristoyl-1-acylglycerol-3-phosphate O-acyltransferase, EC 2.3.1.51
   1-tetradecanoyl-sn-glycerol 3-phosphate + Tetradecanoyl-CoA (n-C14:0CoA) -> Coenzyme A + 1,2-ditetradecanoyl-sn-glycerol 3-phosphate  (cytosol)
   Genes: U9M_RS04735
   MetaNetX MNXR94333

14. CDP-diacylglycerol synthetase (n-C14:0), EC 2.7.7.41
   CTP + proton + 1,2-ditetradecanoyl-sn-glycerol 3-phosphate -> CDP-1,2-ditetradecanoylglycerol + Diphosphate  (cytosol)
   Genes: U9M_RS08930
   MetaNetX MNXR82152

15. Phosphatidylglycerol synthase (n-C14:0), EC 2.7.8.5
   CDP-1,2-ditetradecanoylglycerol + Glycerol 3-phosphate -> CMP + proton + Phosphatidylglycerophosphate (ditetradecanoyl, n-C14:0)  (cytosol)
   Genes: U9M_RS08410 or U9M_RS06955
   MetaNetX MNXR69693

16. stearoyl-1-acylglycerol-3-phosphate O-acyltransferase, EC 2.3.1.51
   1-octadecanoyl-sn-glycerol 3-phosphate + Stearoyl-CoA (n-C18:0CoA) -> Coenzyme A + 1,2-dioctadecanoyl-sn-glycerol 3-phosphate  (cytosol)
   Genes: U9M_RS04735
   MetaNetX MNXR94334

17. CDP-diacylglycerol synthetase (n-C18:0), EC 2.7.7.41
   CTP + proton + 1,2-dioctadecanoyl-sn-glycerol 3-phosphate -> CDP-1,2-dioctadecanoylglycerol + Diphosphate  (cytosol)
   Genes: U9M_RS08930
   MetaNetX MNXR82154

18. Phosphatidylglycerol synthase (n-C18:0), EC 2.7.8.5
   CDP-1,2-dioctadecanoylglycerol + Glycerol 3-phosphate -> CMP + proton + Phosphatidylglycerophosphate (dioctadecanoyl, n-C18:0)  (cytosol)
   Genes: U9M_RS08410 or U9M_RS06955
   MetaNetX MNXR69698

19. phosphatidylglycerol phosphate phosphatase (n-C18:0), EC 3.1.3.27
   Water + Phosphatidylglycerophosphate (dioctadecanoyl, n-C18:0) -> Phosphatidylglycerol (dioctadecanoyl, n-C18:0) + hydrogenphosphate  (cytosol)
   MetaNetX MNXR69686

20. stearoyl-cardiolipin synthase, EC 2.7.8.-
   2 Phosphatidylglycerol (dioctadecanoyl, n-C18:0) <-> cardiolipin (tetraoctadecanoyl, n-C18:0) + Glycerol  (cytosol)
   Genes: U9M_RS13380 or U9M_RS11845
   MetaNetX MNXR80555

21. myristoyl-cardiolipin synthase, EC 2.7.8.-
   2 Phosphatidylglycerol (ditetradecanoyl, n-C14:0) <-> cardiolipin (tetratetradecanoyl, n-C14:0) + Glycerol  (cytosol)
   Genes: U9M_RS11845 or U9M_RS13380
   MetaNetX MNXR94338

22. palmitoyl-cardiolipin synthase, EC 2.7.8.-
   2 Phosphatidylglycerol (dihexadecanoyl, n-C16:0) <-> cardiolipin (tetrahexadecanoyl, n-C16:0) + Glycerol  (cytosol)
   Genes: U9M_RS11845 or U9M_RS13380
   MetaNetX MNXR80553

23. anteisopentadecanoyl-cardiolipin synthase, EC 2.7.8.-
   2 Phosphatidylglycerol (12-methyl-tetradecanoyl, anteiso-C15) <-> cardiolipin (12-methyl-tetradecanoyl, anteiso-C15) + Glycerol  (cytosol)
   Genes: U9M_RS13380 or U9M_RS11845
   MetaNetX MNXR80560

24. anteisoheptadecanoyl-cardiolipin synthase, EC 2.7.8.-
   2 Phosphatidylglycerol (14-methyl-hexadecanoyl, anteiso-C17) <-> cardiolipin (14-methyl-hexadecanoyl, anteiso-C17) + Glycerol  (cytosol)
   Genes: U9M_RS13380 or U9M_RS11845
   MetaNetX MNXR80557

25. isotetradecanoyl-cardiolipin synthase, EC 2.7.8.-
   2 Phosphatidylglycerol (12-methyltridecanoyl, iso-C14) <-> cardiolipin (12-methyl-tridecanoyl, iso-C14) + Glycerol  (cytosol)
   Genes: U9M_RS13380 or U9M_RS11845
   MetaNetX MNXR80558

26. isopentadecanoyl-cardiolipin synthase, EC 2.7.8.-
   2 Phosphatidylglycerol (13-methyltetradecanoyl, iso-C15) <-> cardiolipin (13-methyl-tetradecanoyl, iso-C15) + Glycerol  (cytosol)
   Genes: U9M_RS13380 or U9M_RS11845
   MetaNetX MNXR80559

27. isohexadecanoyl-cardiolipin synthase, EC 2.7.8.-
   2 Phosphatidylglycerol (14-methylpentadecanoyl, iso-C16) <-> cardiolipin (14-methyl-pentadecanoyl, iso-C16) + Glycerol  (cytosol)
   Genes: U9M_RS11845 or U9M_RS13380
   MetaNetX MNXR80561

28. isoheptadecanoyl-cardiolipin synthase, EC 2.7.8.-
   2 Phosphatidylglycerol (15-methyl-hexadecanoyl, iso-C17) <-> cardiolipin (15-methyl-hexadecanoyl, iso-C17) + Glycerol  (cytosol)
   Genes: U9M_RS11845 or U9M_RS13380
   MetaNetX MNXR80556

29. Glycerol dehydrogenase, EC 1.1.1.6
   Glycerol + Nicotinamide adenine dinucleotide -> glycerone + proton + Nicotinamide adenine dinucleotide - reduced  (cytosol)
   Genes: U9M_RS04005 or U9M_RS09730 or U9M_RS09725
   MetaNetX MNXR69172

30. Glycerol Kinase, EC 2.7.1.30
   ATP + Glycerol -> ADP + Glycerol 3-phosphate + proton  (cytosol)
   Genes: U9M_RS06935
   Rhea 21647; KEGG R00847; MetaNetX MNXR100348

31. glycerol-3-phosphate acyltransferase (C12:0), EC 2.3.1.15
   Dodecanoyl-ACP (n-C12:0ACP) + Glycerol 3-phosphate -> 1-acyl-sn-glycerol 3-phosphate(2-) + acyl carrier protein  (cytosol)
   Genes: U9M_RS11495 and U9M_RS05875
   MetaNetX MNXR55513

32. 1-tetradecanoyl-sn-glycerol 3-phosphate O-acyltransferase (n-C12:0), EC 2.3.1.51
   1-acyl-sn-glycerol 3-phosphate(2-) + Dodecanoyl-ACP (n-C12:0ACP) -> acyl carrier protein + 1,2-didodecanoyl-sn-glycerol 3-phosphate  (cytosol)
   Genes: U9M_RS04735
   MetaNetX MNXR68311

33. CDP-diacylglycerol synthetase (n-C12:0), EC 2.7.7.41
   CTP + proton + 1,2-didodecanoyl-sn-glycerol 3-phosphate -> CDP-1,2-didodecanoylglycerol + Diphosphate  (cytosol)
   Genes: U9M_RS08930
   MetaNetX MNXR68647

34. Phosphatidylglycerol synthase (n-C12:0), EC 2.7.8.5
   CDP-1,2-didodecanoylglycerol + Glycerol 3-phosphate -> CMP + proton + Phosphatidylglycerophosphate (didodecanoyl, n-C12:0)  (cytosol)
   Genes: U9M_RS08410 or U9M_RS06955
   MetaNetX MNXR69692

35. glycerol-3-phosphate acyltransferase (C14:0), EC 2.3.1.15
   Glycerol 3-phosphate + Myristoyl-ACP (n-C14:0ACP) -> 1-tetradecanoyl-sn-glycerol 3-phosphate + acyl carrier protein  (cytosol)
   Genes: U9M_RS05875 and U9M_RS11495
   MetaNetX MNXR69065

36. 1-tetradecanoyl-sn-glycerol 3-phosphate O-acyltransferase (n-C14:0), EC 2.3.1.51
   1-tetradecanoyl-sn-glycerol 3-phosphate + Myristoyl-ACP (n-C14:0ACP) -> acyl carrier protein + 1,2-ditetradecanoyl-sn-glycerol 3-phosphate  (cytosol)
   Genes: U9M_RS04735
   MetaNetX MNXR81582

37. glycerol-3-phosphate acyltransferase (C14:1), EC 2.3.1.15
   Glycerol 3-phosphate + cis-tetradec-7-enoyl-[acyl-carrier protein] (n-C14:1) -> 1-tetradec-7-enoyl-sn-glycerol 3-phosphate + acyl carrier protein  (cytosol)
   Genes: U9M_RS11495 and U9M_RS05875
   MetaNetX MNXR69066

38. 1-tetradec-7-enoyl-sn-glycerol 3-phosphate O-acyltransferase (n-C14:1), EC 2.3.1.51
   1-tetradec-7-enoyl-sn-glycerol 3-phosphate + cis-tetradec-7-enoyl-[acyl-carrier protein] (n-C14:1) -> acyl carrier protein + 1,2-ditetradec-7-enoyl-sn-glycerol 3-phosphate  (cytosol)
   Genes: U9M_RS04735
   MetaNetX MNXR68313

39. CDP-diacylglycerol synthetase (n-C14:1), EC 2.7.7.41
   CTP + proton + 1,2-ditetradec-7-enoyl-sn-glycerol 3-phosphate -> CDP-1,2-ditetradec-7-enoylglycerol + Diphosphate  (cytosol)
   Genes: U9M_RS08930
   MetaNetX MNXR68649

40. Phosphatidylglycerol synthase (n-C14:1), EC 2.7.8.5
   CDP-1,2-ditetradec-7-enoylglycerol + Glycerol 3-phosphate -> CMP + proton + Phosphatidylglycerophosphate (ditetradec-7-enoyl, n-C14:1)  (cytosol)
   Genes: U9M_RS08410 or U9M_RS06955
   MetaNetX MNXR69694

41. glycerol-3-phosphate acyltransferase (C16:0), EC 2.3.1.15
   Glycerol 3-phosphate + Palmitoyl-ACP (n-C16:0ACP) -> 1-hexadecanoyl-sn-glycerol 3-phosphate + acyl carrier protein  (cytosol)
   Genes: U9M_RS11495 and U9M_RS05875
   MetaNetX MNXR69067

42. palmitoyl-1-acylglycerol-3-phosphate O-acyltransferase, EC 2.3.1.51
   1-hexadecanoyl-sn-glycerol 3-phosphate + Palmitoyl-CoA (n-C16:0CoA) -> Coenzyme A + 1,2-dihexadecanoyl-sn-glycerol 3-phosphate  (cytosol)
   Genes: U9M_RS04735
   MetaNetX MNXR94332

43. CDP-diacylglycerol synthetase (n-C16:0), EC 2.7.7.41
   CTP + proton + 1,2-dihexadecanoyl-sn-glycerol 3-phosphate -> CDP-1,2-dihexadecanoylglycerol + Diphosphate  (cytosol)
   Genes: U9M_RS08930
   MetaNetX MNXR82153

44. Phosphatidylglycerol synthase (n-C16:0), EC 2.7.8.5
   CDP-1,2-dihexadecanoylglycerol + Glycerol 3-phosphate -> CMP + proton + Phosphatidylglycerophosphate (dihexadecanoyl, n-C16:0)  (cytosol)
   Genes: U9M_RS06955 or U9M_RS08410
   MetaNetX MNXR69695

45. 1-hexadecanoyl-sn-glycerol 3-phosphate O-acyltransferase (n-C16:0), EC 2.3.1.51
   1-hexadecanoyl-sn-glycerol 3-phosphate + Palmitoyl-ACP (n-C16:0ACP) -> acyl carrier protein + 1,2-dihexadecanoyl-sn-glycerol 3-phosphate  (cytosol)
   Genes: U9M_RS04735
   MetaNetX MNXR81583

46. glycerol-3-phosphate acyltransferase (C16:1), EC 2.3.1.15
   Glycerol 3-phosphate + cis-hexadec-9-enoyl-[acyl-carrier protein] (n-C16:1) -> 1-hexadec-9-enoyl-sn-glycerol 3-phosphate + acyl carrier protein  (cytosol)
   Genes: U9M_RS11495 and U9M_RS05875
   MetaNetX MNXR82925

47. 1-hexadec-7-enoyl-sn-glycerol 3-phosphate O-acyltransferase (n-C16:1), EC 2.3.1.51
   1-hexadec-9-enoyl-sn-glycerol 3-phosphate + cis-hexadec-9-enoyl-[acyl-carrier protein] (n-C16:1) -> acyl carrier protein + 1,2-dihexadec-9-enoyl-sn-glycerol 3-phosphate  (cytosol)
   Genes: U9M_RS04735
   MetaNetX MNXR81585

48. CDP-diacylglycerol synthetase (n-C16:1), EC 2.7.7.41
   CTP + proton + 1,2-dihexadec-9-enoyl-sn-glycerol 3-phosphate -> CDP-1,2-dihexadec-9-enoylglycerol + Diphosphate  (cytosol)
   Genes: U9M_RS08930
   MetaNetX MNXR68652

49. Phosphatidylglycerol synthase (n-C16:1), EC 2.7.8.5
   CDP-1,2-dihexadec-9-enoylglycerol + Glycerol 3-phosphate -> CMP + proton + Phosphatidylglycerophosphate (dihexadec-9-enoyl, n-C16:1)  (cytosol)
   Genes: U9M_RS08410 or U9M_RS06955
   MetaNetX MNXR69697

50. glycerol-3-phosphate acyltransferase (C18:0), EC 2.3.1.15
   Glycerol 3-phosphate + Octadecanoyl-ACP (n-C18:0ACP) -> 1-octadecanoyl-sn-glycerol 3-phosphate + acyl carrier protein  (cytosol)
   Genes: U9M_RS11495 and U9M_RS05875
   MetaNetX MNXR82926

51. 1-octadecanoyl-sn-glycerol 3-phosphate O-acyltransferase (n-C18:0), EC 2.3.1.51
   1-octadecanoyl-sn-glycerol 3-phosphate + Octadecanoyl-ACP (n-C18:0ACP) -> acyl carrier protein + 1,2-dioctadecanoyl-sn-glycerol 3-phosphate  (cytosol)
   Genes: U9M_RS04735
   MetaNetX MNXR81586

52. glycerol-3-phosphate acyltransferase (C18:1), EC 2.3.1.15
   Glycerol 3-phosphate + cis-octadec-11-enoyl-[acyl-carrier protein] (n-C18:1) -> 1-octadec-11-enoyl-sn-glycerol 3-phosphate + acyl carrier protein  (cytosol)
   Genes: U9M_RS05875 and U9M_RS11495
   MetaNetX MNXR82928

53. 1-octadec-7-enoyl-sn-glycerol 3-phosphate O-acyltransferase (n-C18:1), EC 2.3.1.51
   1-octadec-11-enoyl-sn-glycerol 3-phosphate + cis-octadec-11-enoyl-[acyl-carrier protein] (n-C18:1) -> acyl carrier protein + 1,2-dioctadec-11-enoyl-sn-glycerol 3-phosphate  (cytosol)
   Genes: U9M_RS04735
   MetaNetX MNXR81588

54. CDP-diacylglycerol synthetase (n-C18:1), EC 2.7.7.41
   CTP + proton + 1,2-dioctadec-11-enoyl-sn-glycerol 3-phosphate -> CDP-1,2-dioctadec-11-enoylglycerol + Diphosphate  (cytosol)
   Genes: U9M_RS08930
   MetaNetX MNXR68654

55. Phosphatidylglycerol synthase (n-C18:1), EC 2.7.8.5
   CDP-1,2-dioctadec-11-enoylglycerol + Glycerol 3-phosphate -> CMP + proton + Phosphatidylglycerophosphate (dioctadec-11-enoyl, n-C18:1)  (cytosol)
   Genes: U9M_RS06955 or U9M_RS08410
   MetaNetX MNXR69699

56. anteisopentadecanoyl-glycerol-3-phosphate O-acyltransferase, EC 2.3.1.15
   fa4coa,Anteiso-C15:0 CoA Anteisopentadecanoyl-CoA + Glycerol 3-phosphate + proton -> 1-anteisopentadecanoyl-sn-glycerol 3-phosphate (12-methyl-tetradecanoyl, anteiso-C15) + Coenzyme A  (cytosol)
   Genes: U9M_RS05875 and U9M_RS11495
   MetaNetX MNXR28666

57. anteisopentadecanoyl-1-acylglycerol-3-phosphate O-acyltransferase, EC 2.3.1.51
   1-anteisopentadecanoyl-sn-glycerol 3-phosphate (12-methyl-tetradecanoyl, anteiso-C15) + fa4coa,Anteiso-C15:0 CoA Anteisopentadecanoyl-CoA -> Coenzyme A + proton + 1,2-dianteisopentadecanoyl-sn-glycerol 3-phosphate (12-methyl-tetradecanoyl, anteiso-C15)  (cytosol)
   Genes: U9M_RS04735
   MetaNetX MNXR28675

58. anteisopentadecanoyl-phosphatidate cytidylyltransferase, EC 2.7.7.41
   CTP + proton + 1,2-dianteisopentadecanoyl-sn-glycerol 3-phosphate (12-methyl-tetradecanoyl, anteiso-C15) -> CDP-1,2-dianteisopentadecanoylglycerol (12-methyl-tetradecanoyl, anteiso-C15) + Diphosphate  (cytosol)
   Genes: U9M_RS08930
   MetaNetX MNXR80505

59. anteisopentadecanoyl-CDPdiacylglycerolsn-glycerol-3-phosphate 3-phosphatidyltransferase, EC 2.7.8.5
   CDP-1,2-dianteisopentadecanoylglycerol (12-methyl-tetradecanoyl, anteiso-C15) + Glycerol 3-phosphate -> CMP + proton + Phosphatidylglycerophosphate (12-methyl-tetradecanoyl, anteiso-C15)  (cytosol)
   Genes: U9M_RS06955 or U9M_RS08410
   MetaNetX MNXR28720

60. anteisoheptadecanoyl-glycerol-3-phosphate O-acyltransferase, EC 2.3.1.15
   fa12coa,Anteiso-C17:0 CoA Anteisoheptadecanoyl-CoA + Glycerol 3-phosphate -> 1-anteisoheptadecanoyl-sn-glycerol 3-phosphate (14-methyl-hexadecanoyl, anteiso-C17) + Coenzyme A  (cytosol)
   Genes: U9M_RS11495 and U9M_RS05875
   MetaNetX MNXR28663

61. anteisoheptadecanoyl-1-acylglycerol-3-phosphate O-acyltransferase, EC 2.3.1.51
   1-anteisoheptadecanoyl-sn-glycerol 3-phosphate (14-methyl-hexadecanoyl, anteiso-C17) + fa12coa,Anteiso-C17:0 CoA Anteisoheptadecanoyl-CoA -> Coenzyme A + 1,2-dianteisoheptadecanoyl-sn-glycerol 3-phosphate (14-methyl-hexadecanoyl, anteiso-C17)  (cytosol)
   Genes: U9M_RS04735
   MetaNetX MNXR28671

62. anteisoheptadecanoyl-phosphatidate cytidylyltransferase, EC 2.7.7.41
   CTP + proton + 1,2-dianteisoheptadecanoyl-sn-glycerol 3-phosphate (14-methyl-hexadecanoyl, anteiso-C17) -> CDP-1,2-dianteisoheptadecanoylglycerol (14-methyl-hexadecanoyl, anteiso-C17) + Diphosphate  (cytosol)
   Genes: U9M_RS08930
   MetaNetX MNXR80502

63. anteisoheptadecanoyl-CDPdiacylglycerolsn-glycerol-3-phosphate 3-phosphatidyltransferase, EC 2.7.8.5
   CDP-1,2-dianteisoheptadecanoylglycerol (14-methyl-hexadecanoyl, anteiso-C17) + Glycerol 3-phosphate -> CMP + proton + Phosphatidylglycerophosphate (14-methyl-hexadecanoyl, anteiso-C17)  (cytosol)
   Genes: U9M_RS06955 or U9M_RS08410
   MetaNetX MNXR28717

64. anteisoheptadecanoyl-Phosphatidylglycerophosphate phosphohydrolase, EC 3.1.3.27
   Water + Phosphatidylglycerophosphate (14-methyl-hexadecanoyl, anteiso-C17) -> Phosphatidylglycerol (14-methyl-hexadecanoyl, anteiso-C17) + hydrogenphosphate  (cytosol)
   MetaNetX MNXR28723

65. anteisoheptadecanoyl-CDPdiacylglycerol-serine O-phosphatidyltransferase, EC 2.7.8.8
   CDP-1,2-dianteisoheptadecanoylglycerol (14-methyl-hexadecanoyl, anteiso-C17) + L-serine -> CMP + proton + Phosphatidylserine (14-methyl-hexadecanoyl, anteiso-C17)  (cytosol)
   MetaNetX MNXR28684

66. anteisoheptadecanoyl-phosphatidylserine decarboxylase, EC 4.1.1.65
   proton + Phosphatidylserine (14-methyl-hexadecanoyl, anteiso-C17) -> Carbon dioxide + Phosphatidylethanolamine (14-methyl-hexadecanoyl, anteiso-C17)  (cytosol)
   MetaNetX MNXR28690

67. anteisoheptadecanoyl-phosphatidic acid phosphatase, EC 3.1.3.4
   Water + 1,2-dianteisoheptadecanoyl-sn-glycerol 3-phosphate (14-methyl-hexadecanoyl, anteiso-C17) -> 1,2-Dianteisoheptadecanoyl-sn-glycerol + hydrogenphosphate  (cytosol)
   MetaNetX MNXR28696

68. anteisoheptadecanoyl-UDP-glucosyltransferase (monoglucosyl)
   1,2-Dianteisoheptadecanoyl-sn-glycerol + UDPglucose <-> proton + Monoglucosyl-1,2 dianteisoheptadecanoylglycerol + UDP  (cytosol)
   MetaNetX MNXR80529

69. anteisoheptadecanoyl-UDP-glucosyltransferase (diglucosyl)
   Monoglucosyl-1,2 dianteisoheptadecanoylglycerol + UDPglucose <-> Diglucosyl-1,2 dianteisoheptadecanoylglycerol + proton + UDP  (cytosol)
   MetaNetX MNXR80520

70. anteisoheptadecanoyl-Diacylglycerol kinase, EC 2.7.1.107
   1,2-Dianteisoheptadecanoyl-sn-glycerol + ATP -> ADP + proton + 1,2-dianteisoheptadecanoyl-sn-glycerol 3-phosphate (14-methyl-hexadecanoyl, anteiso-C17)  (cytosol)
   Genes: U9M_RS13155
   MetaNetX MNXR28711

71. isotetradecanoyl-glycerol-3-phosphate O-acyltransferase, EC 2.3.1.15
   Glycerol 3-phosphate + proton + fa1coa,Iso-C14:0 CoA Isotetradecanoyl-CoA -> 1-isotetradecanoyl-sn-glycerol 3-phosphate (12-methyl-tridecanoyl, iso-C14) + Coenzyme A  (cytosol)
   Genes: U9M_RS11495 and U9M_RS05875
   MetaNetX MNXR28664

72. isotetradecanoyl-1-acylglycerol-3-phosphate O-acyltransferase, EC 2.3.1.51
   1-isotetradecanoyl-sn-glycerol 3-phosphate (12-methyl-tridecanoyl, iso-C14) + fa1coa,Iso-C14:0 CoA Isotetradecanoyl-CoA -> Coenzyme A + proton + 1,2-diisotetradecanoyl-sn-glycerol 3-phosphate (12-methyl-tridecanoyl, iso-C14)  (cytosol)
   Genes: U9M_RS04735
   MetaNetX MNXR28673

73. isotetradecanoyl-phosphatidate cytidylyltransferase, EC 2.7.7.41
   CTP + proton + 1,2-diisotetradecanoyl-sn-glycerol 3-phosphate (12-methyl-tridecanoyl, iso-C14) -> CDP-1,2-diisotetradecanoylglycerol (12-methyl-tridecanoyl, iso-C14) + Diphosphate  (cytosol)
   Genes: U9M_RS08930
   MetaNetX MNXR80503

74. isotetradecanoyl-CDPdiacylglycerolsn-glycerol-3-phosphate 3-phosphatidyltransferase, EC 2.7.8.5
   CDP-1,2-diisotetradecanoylglycerol (12-methyl-tridecanoyl, iso-C14) + Glycerol 3-phosphate -> CMP + proton + Phosphatidylglycerophosphate (12-methyltridecanoyl, iso-C14)  (cytosol)
   Genes: U9M_RS06955 or U9M_RS08410
   MetaNetX MNXR28718

75. isopentadecanoyl-glycerol-3-phosphate O-acyltransferase, EC 2.3.1.15
   Glycerol 3-phosphate + proton + fa3coa,Iso-C15:0 CoA Isopentadecanoyl-CoA -> 1-isopentadecanoyl-sn-glycerol 3-phosphate (13-methyl-tetradecanoyl, iso-C15) + Coenzyme A  (cytosol)
   Genes: U9M_RS05875 and U9M_RS11495
   MetaNetX MNXR28665

76. isopentadecanoyl-1-acylglycerol-3-phosphate O-acyltransferase, EC 2.3.1.51
   1-isopentadecanoyl-sn-glycerol 3-phosphate (13-methyl-tetradecanoyl, iso-C15) + fa3coa,Iso-C15:0 CoA Isopentadecanoyl-CoA -> Coenzyme A + proton + 1,2-diisopentadecanoyl-sn-glycerol 3-phosphate (13-methyl-tetradecanoyl, iso-C15)  (cytosol)
   Genes: U9M_RS04735
   MetaNetX MNXR28674

77. isopentadecanoyl-phosphatidate cytidylyltransferase, EC 2.7.7.41
   CTP + proton + 1,2-diisopentadecanoyl-sn-glycerol 3-phosphate (13-methyl-tetradecanoyl, iso-C15) -> CDP-1,2-diisopentadecanoylglycerol (13-methyl-tetradecanoyl, iso-C15) + Diphosphate  (cytosol)
   Genes: U9M_RS08930
   MetaNetX MNXR80504

78. isopentadecanoyl-CDPdiacylglycerolsn-glycerol-3-phosphate 3-phosphatidyltransferase, EC 2.7.8.5
   CDP-1,2-diisopentadecanoylglycerol (13-methyl-tetradecanoyl, iso-C15) + Glycerol 3-phosphate -> CMP + proton + Phosphatidylglycerophosphate (13-methyltetradecanoyl, iso-C15)  (cytosol)
   Genes: U9M_RS06955 or U9M_RS08410
   MetaNetX MNXR28719

79. isohexadecanoyl-glycerol-3-phosphate O-acyltransferase, EC 2.3.1.15
   Glycerol 3-phosphate + proton + fa6coa,Iso-C16:0 CoA Isohexadecanoyl-CoA -> 1-isohexadecanoyl-sn-glycerol 3-phosphate (14-methyl-pentadecanoyl, iso-C16) + Coenzyme A  (cytosol)
   Genes: U9M_RS11495 and U9M_RS05875
   MetaNetX MNXR28667

80. isohexadecanoyl-1-acylglycerol-3-phosphate O-acyltransferase, EC 2.3.1.51
   1-isohexadecanoyl-sn-glycerol 3-phosphate (14-methyl-pentadecanoyl, iso-C16) + fa6coa,Iso-C16:0 CoA Isohexadecanoyl-CoA -> Coenzyme A + proton + 1,2-diisohexadecanoyl-sn-glycerol 3-phosphate (14-methyl-pentadecanoyl, iso-C16)  (cytosol)
   Genes: U9M_RS04735
   MetaNetX MNXR28676

81. isohexadecanoyl-phosphatidate cytidylyltransferase, EC 2.7.7.41
   CTP + proton + 1,2-diisohexadecanoyl-sn-glycerol 3-phosphate (14-methyl-pentadecanoyl, iso-C16) -> CDP-1,2-diisohexadecanoylglycerol (14-methyl-pentadecanoyl, iso-C16) + Diphosphate  (cytosol)
   Genes: U9M_RS08930
   MetaNetX MNXR80506

82. isohexadecanoyl-CDPdiacylglycerolsn-glycerol-3-phosphate 3-phosphatidyltransferase, EC 2.7.8.5
   CDP-1,2-diisohexadecanoylglycerol (14-methyl-pentadecanoyl, iso-C16) + Glycerol 3-phosphate -> CMP + proton + Phosphatidylglycerophosphate (14-methylpentadecanoyl, iso-C16)  (cytosol)
   Genes: U9M_RS08410 or U9M_RS06955
   MetaNetX MNXR28721

83. isoheptadecanoyl-glycerol-3-phosphate O-acyltransferase, EC 2.3.1.15
   Glycerol 3-phosphate + fa11coa, Iso-C17:0 CoA Isoheptadecanoyl-CoA -> 1-isoheptadecanoyl-sn-glycerol 3-phosphate (15-methyl-hexadecanoyl, iso-C17) + Coenzyme A  (cytosol)
   Genes: U9M_RS05875 and U9M_RS11495
   MetaNetX MNXR28662

84. isoheptadecanoyl-1-acylglycerol-3-phosphate O-acyltransferase, EC 2.3.1.51
   1-isoheptadecanoyl-sn-glycerol 3-phosphate (15-methyl-hexadecanoyl, iso-C17) + fa11coa, Iso-C17:0 CoA Isoheptadecanoyl-CoA -> Coenzyme A + 1,2-diisoheptadecanoyl-sn-glycerol 3-phosphate (15-methyl-hexadecanoyl, iso-C17)  (cytosol)
   Genes: U9M_RS04735
   MetaNetX MNXR28672

85. isoheptadecanoyl-phosphatidate cytidylyltransferase, EC 2.7.7.41
   CTP + proton + 1,2-diisoheptadecanoyl-sn-glycerol 3-phosphate (15-methyl-hexadecanoyl, iso-C17) -> CDP-1,2-diisoheptadecanoylglycerol (15-methyl-hexadecanoyl, iso-C17) + Diphosphate  (cytosol)
   Genes: U9M_RS08930
   MetaNetX MNXR80501

86. isoheptadecanoyl-CDPdiacylglycerolsn-glycerol-3-phosphate 3-phosphatidyltransferase, EC 2.7.8.5
   CDP-1,2-diisoheptadecanoylglycerol (15-methyl-hexadecanoyl, iso-C17) + Glycerol 3-phosphate -> CMP + proton + Phosphatidylglycerophosphate (15-methyl-hexadecanoyl, iso-C17)  (cytosol)
   Genes: U9M_RS06955 or U9M_RS08410
   MetaNetX MNXR28716

87. isoheptadecanoyl-Phosphatidylglycerophosphate phosphohydrolase, EC 3.1.3.27
   Water + Phosphatidylglycerophosphate (15-methyl-hexadecanoyl, iso-C17) -> Phosphatidylglycerol (15-methyl-hexadecanoyl, iso-C17) + hydrogenphosphate  (cytosol)
   MetaNetX MNXR28722

88. isoheptadecanoyl-CDPdiacylglycerol-serine O-phosphatidyltransferase, EC 2.7.8.8
   CDP-1,2-diisoheptadecanoylglycerol (15-methyl-hexadecanoyl, iso-C17) + L-serine -> CMP + proton + Phosphatidylserine (15-methyl-hexadecanoyl, iso-C17)  (cytosol)
   MetaNetX MNXR28683

89. isoheptadecanoyl-phosphatidylserine decarboxylase, EC 4.1.1.65
   proton + Phosphatidylserine (15-methyl-hexadecanoyl, iso-C17) -> Carbon dioxide + Phosphatidylethanolamine (15-methyl-hexadecanoyl, iso-C17)  (cytosol)
   MetaNetX MNXR28689

90. isoheptadecanoyl-phosphatidic acid phosphatase, EC 3.1.3.4
   Water + 1,2-diisoheptadecanoyl-sn-glycerol 3-phosphate (15-methyl-hexadecanoyl, iso-C17) -> 1,2-Diisoheptadecanoyl-sn-glycerol + hydrogenphosphate  (cytosol)
   MetaNetX MNXR28695

91. isoheptadecanoyl-Diacylglycerol kinase, EC 2.7.1.107
   1,2-Diisoheptadecanoyl-sn-glycerol + ATP -> ADP + proton + 1,2-diisoheptadecanoyl-sn-glycerol 3-phosphate (15-methyl-hexadecanoyl, iso-C17)  (cytosol)
   Genes: U9M_RS13155
   MetaNetX MNXR28710

92. glycerol-3-phosphate cytidylyltransferase, EC 2.7.7.39
   CTP + Glycerol 3-phosphate + proton -> CDPglycerol + Diphosphate  (cytosol)
   MetaNetX MNXR99874

93. Glycerol-3-Phosphate Dehydrogenase (NAD), EC 1.1.1.94
   Glycerol 3-phosphate + Nicotinamide adenine dinucleotide <-> Dihydroxyacetone phosphate + proton + Nicotinamide adenine dinucleotide - reduced  (cytosol)
   Genes: U9M_RS03855 or U9M_RS13305
   MetaNetX MNXR2438

94. glycerol-3-phosphate dehydrogenase (NADP), EC 1.1.1.94
   Glycerol 3-phosphate + Nicotinamide adenine dinucleotide phosphate -> Dihydroxyacetone phosphate + proton + Nicotinamide adenine dinucleotide phosphate - reduced  (cytosol)
   Genes: U9M_RS03855 or U9M_RS13305
   Rhea 11099; KEGG R00844; MetaNetX MNXR99877

95. glycerol 3 phosphate oxidase, EC 1.1.3.21
   Glycerol 3-phosphate + O2 -> Dihydroxyacetone phosphate + Hydrogen peroxide  (cytosol)
   Genes: U9M_RS06940
   MetaNetX MNXR14674

96. Phosphatidylserine syntase (n-C18:0), EC 2.7.8.8
   CDP-1,2-dioctadecanoylglycerol + L-serine -> CMP + proton + phosphatidylserine (dioctadecanoyl, n-C18:0)  (cytosol)
   MetaNetX MNXR69817

97. Phosphatidylserine decarboxylase (n-C18:0), EC 4.1.1.65
   proton + phosphatidylserine (dioctadecanoyl, n-C18:0) -> Carbon dioxide + phosphatidylethanolamine (dioctadecanoyl, n-C18:0)  (cytosol)
   MetaNetX MNXR69806

98. apolipoprotein N acyl transferase, EC 2.3.1.-
   Acetyl-CoA + Water + 2,3,4,5-Tetrahydrodipicolinate <-> N Acetyl L 2 amino 6 oxopimelate + Coenzyme A  (cytosol)
   Genes: 1158545.3.2523.peg
   MetaNetX MNXR7835

99. diacylglycerol kinase (n-C12:0), EC 2.7.1.107
   1,2-Diacyl-sn-glycerol (didodecanoyl, n-C12:0) + ATP -> ADP + proton + 1,2-didodecanoyl-sn-glycerol 3-phosphate  (cytosol)
   Genes: U9M_RS13155
   MetaNetX MNXR94179

100. diacylglycerol kinase (n-C14:0), EC 2.7.1.107
   1,2-Diacyl-sn-glycerol (ditetradecanoyl, n-C14:0) + ATP -> ADP + proton + 1,2-ditetradecanoyl-sn-glycerol 3-phosphate  (cytosol)
   Genes: U9M_RS13155
   MetaNetX MNXR94180

101. diacylglycerol kinase (n-C14:1), EC 2.7.1.107
   1,2-Diacyl-sn-glycerol (ditetradec-7-enoyl, n-C14:1) + ATP -> ADP + proton + 1,2-ditetradec-7-enoyl-sn-glycerol 3-phosphate  (cytosol)
   Genes: U9M_RS13155
   MetaNetX MNXR94181

102. diacylglycerol kinase (n-C16:0), EC 2.7.1.107
   1,2-Diacyl-sn-glycerol (dihexadecanoyl, n-C16:0) + ATP -> ADP + proton + 1,2-dihexadecanoyl-sn-glycerol 3-phosphate  (cytosol)
   Genes: U9M_RS13155
   MetaNetX MNXR82117

103. diacylglycerol kinase (n-C16:1), EC 2.7.1.107
   1,2-Diacyl-sn-glycerol (dihexadec-9-enoyl, n-C16:1) + ATP -> ADP + proton + 1,2-dihexadec-9-enoyl-sn-glycerol 3-phosphate  (cytosol)
   Genes: U9M_RS13155
   MetaNetX MNXR94182

104. diacylglycerol kinase (n-C18:0), EC 2.7.1.107
   1,2-Diacyl-sn-glycerol (dioctadecanoyl, n-C18:0) + ATP -> ADP + proton + 1,2-dioctadecanoyl-sn-glycerol 3-phosphate  (cytosol)
   Genes: U9M_RS13155
   MetaNetX MNXR94183

105. diacylglycerol kinase (n-C18:1), EC 2.7.1.107
   1,2-Diacyl-sn-glycerol (dioctadec-11-enoyl, n-C18:1) + ATP -> ADP + proton + 1,2-dioctadec-11-enoyl-sn-glycerol 3-phosphate  (cytosol)
   Genes: U9M_RS13155
   MetaNetX MNXR94184

106. Glycerophosphodiester Phosphodiesterase (Glycerophosphocholine), EC 3.1.4.2, 3.1.4.46
   sn-Glycero-3-phosphocholine + Water -> Choline + Glycerol 3-phosphate + proton  (cytosol)
   Genes: U9M_RS14110 or U9M_RS08680
   Rhea 16064; KEGG R01030; MetaNetX MNXR100410

107. Glycerophosphodiester phosphodiesterase (Glycerophosphoethanolamine), EC 3.1.4.46
   sn-Glycero-3-phosphoethanolamine + Water -> Ethanolamine + Glycerol 3-phosphate + proton  (cytosol)
   Genes: U9M_RS08680 or U9M_RS14110
   MetaNetX MNXR2803

108. Glycerophosphodiester phosphodiesterase (Glycerophosphoglycerol), EC 3.1.4.46
   Glycerophosphoglycerol + Water -> Glycerol 3-phosphate + Glycerol + proton  (cytosol)
   Genes: U9M_RS08680 or U9M_RS14110
   MetaNetX MNXR69183

109. anteisopentadecanoyl-Diacylglycerol kinase, EC 2.7.1.107
   1,2-Dianteisopentadecanoyl-sn-glycerol + ATP -> ADP + proton + 1,2-dianteisopentadecanoyl-sn-glycerol 3-phosphate (12-methyl-tetradecanoyl, anteiso-C15)  (cytosol)
   Genes: U9M_RS13155
   MetaNetX MNXR28714

110. isohexadecanoyl-Diacylglycerol kinase, EC 2.7.1.107
   1,2-Diisohexadecanoyl-sn-glycerol + ATP -> ADP + proton + 1,2-diisohexadecanoyl-sn-glycerol 3-phosphate (14-methyl-pentadecanoyl, iso-C16)  (cytosol)
   Genes: U9M_RS13155
   MetaNetX MNXR28715

111. isopentadecanoyl-Diacylglycerol kinase, EC 2.7.1.107
   1,2-Diisopentadecanoyl-sn-glycerol + ATP -> ADP + proton + 1,2-diisopentadecanoyl-sn-glycerol 3-phosphate (13-methyl-tetradecanoyl, iso-C15)  (cytosol)
   Genes: U9M_RS13155
   MetaNetX MNXR28713

112. isotetradecanoyl-Diacylglycerol kinase, EC 2.7.1.107
   1,2-Diisotetradecanoyl-sn-glycerol + ATP -> ADP + proton + 1,2-diisotetradecanoyl-sn-glycerol 3-phosphate (12-methyl-tridecanoyl, iso-C14)  (cytosol)
   Genes: U9M_RS13155
   MetaNetX MNXR28712